One subsystem of mitomodels (opencobra/cobratoolbox), a genome-scale metabolic model of Homo sapiens: 7 reactions and 4 genes.

1. Cytochrome P450 11A1, mitochondrial [Precursor], EC 1.14.15.67
   H+ + NADPH + 2 O2 + cholesterol => 2 H2O + NADP+ + 4-methylpentanal + pregnenolone  (mitochondrion)
   Genes: CYP11A1
   Evidence: PMID 16232916
   Note: reaction sequence mx steps, grouped into single reaction uses adrenal ferredoxin NJ

2. Steroid 11-beta-hydroxylase, EC 1.14.15.4
   11-deoxycorticosterone + H+ + NADPH + O2 => H2O + NADP+ + corticosterone  (mitochondrion)
   Genes: CYP11B1
   Evidence: PMID 1741400
   Note: Characterization of cyp11b1 activity in transfected cos-7 cells using 11-deoxycorticosterone (DOC) as substrate and corticosterone formation quantifed by HPLC

3. Steroid 11-beta-hydroxylase, EC 1.14.15.4
   11-deoxycortisol + H+ + NADPH + O2 => H2O + NADP+ + cortisol  (mitochondrion)
   Genes: CYP11B1
   Evidence: PMID 15755848, 1741400
   Note: both PMID's refer to enzymatic data being characterised in transfected (with human cyp11b1) cos-7 cells for the conversion of  11-deoxycortisol to cortisol

4. RE2768
   H+ + 2 NADPH + O2 + cortisol => 2 H2O + 2 NADP+ + acetate + 11beta-Hydroxyandrost-4-ene-3,17-dione  (mitochondrion)
   Genes: CYP17A1
   Evidence: PMID 10049998

5. Steroid 11-beta-hydroxylase, EC 1.14.15.4
   11-deoxycorticosterone + H+ + NADPH + 2 O2 => 2 H2O + NADP+ + aldosterone  (mitochondrion)
   Genes: CYP11B2
   Evidence: PMID 1741400
   Note: Characterization of cyp11b1 activity in transfected cos-7 cells using 11-deoxycorticosterone (DOC) as substrate and quantifying aldosterone production by HPLC

6. RE1096
   NADPH + O2 + 17alpha-hydroxyprogesterone => H2O + NADP+ + acetate + androst-4-ene-3,17-dione  (mitochondrion)
   Genes: CYP17A1
   Evidence: PMID 10049998, 7578007

7. RE1134
   NADPH + O2 + 17alpha-hydroxypregnenolone => H2O + NADP+ + acetate + 3beta-hydroxyandrost-5-en-17-one  (mitochondrion)
   Genes: CYP17A1
   Evidence: PMID 10049998, 7578007

Subsystem: Steroid metabolism